Pathway: Microbial metabolism in diverse environments - Brevibacterium luteolum (part 2 of 2)
KEGG pathway blut01120
Organism: Brevibacterium luteolum (Prokaryotes > Bacteria > Actinomycetota > Brevibacterium)
Genes are placed on KEGG's reference pathway by orthology. The organism may not use every step.

## Further reactions
Succinate semialdehyde <=> Succinate. Succinate semialdehyde + NADP+ + H2O <=> Succinate + NADPH + H+ (R00714, EC 1.2.1.16, 1.2.1.79). Catalysed by succinate-semialdehyde dehydrogenase / glutarate-semialdehyde dehydrogenase: EW640_07440, EW640_07555, EW640_10030, EW640_10950.
(S)-3-Hydroxybutanoyl-CoA <=> Acetoacetyl-CoA. (S)-3-Hydroxybutanoyl-CoA + NADP+ <=> Acetoacetyl-CoA + NADPH + H+ (R01976, EC 1.1.1.157). Catalysed by 3-hydroxybutyryl-CoA dehydrogenase: EW640_03600.
Oxaloacetate <=> Phosphoenolpyruvate. GTP + Oxaloacetate <=> GDP + Phosphoenolpyruvate + CO2 (R00431, EC 4.1.1.32). Catalysed by phosphoenolpyruvate carboxykinase (GTP): EW640_12935.
Oxaloacetate <=> Phosphoenolpyruvate. ITP + Oxaloacetate <=> IDP + Phosphoenolpyruvate + CO2 (R00726, EC 4.1.1.32). Catalysed by phosphoenolpyruvate carboxykinase (GTP): EW640_12935.
L-Glutamate <=> 2-Oxoglutarate. L-Glutamate + NAD+ + H2O <=> 2-Oxoglutarate + Ammonia + NADH + H+ (R00243, EC 1.4.1.2). Catalysed by glutamate dehydrogenase: EW640_05740.
2-Oxoglutarate <=> Succinyl-CoA. 2-Oxoglutarate + CoA + NAD+ <=> Succinyl-CoA + CO2 + NADH + H+ (R08549, EC 1.2.1.105). Catalysed by dihydrolipoyl dehydrogenase: lpdA; multifunctional 2-oxoglutarate metabolism enzyme: EW640_04895.
4-Aminobutanoate <=> Succinate semialdehyde. 4-Aminobutanoate + 2-Oxoglutarate <=> Succinate semialdehyde + L-Glutamate (R01648, EC 2.6.1.19). Catalysed by 4-aminobutyrate aminotransferase / (S)-3-amino-2-methylpropionate transaminase / 5-aminovalerate transaminase: gabT.
L-Glutamate <=> L-Glutamyl-tRNA(Glu). tRNA(Glu) + L-Glutamate + ATP <=> L-Glutamyl-tRNA(Glu) + Diphosphate + AMP (R05578, EC 6.1.1.17). Catalysed by glutamyl-tRNA synthetase: EW640_00575, EW640_04155.
L-Glutamyl-tRNA(Glu) <=> (S)-4-Amino-5-oxopentanoate. L-Glutamyl-tRNA(Glu) + NADPH + H+ <=> (S)-4-Amino-5-oxopentanoate + tRNA(Glu) + NADP+ (R04109, EC 1.2.1.70). Catalysed by glutamyl-tRNA reductase: hemA (EW640_14005).
(S)-4-Amino-5-oxopentanoate <=> 5-Aminolevulinate. 5-Aminolevulinate <=> (S)-4-Amino-5-oxopentanoate (R02272, EC 5.4.3.8). Catalysed by glutamate-1-semialdehyde 2,1-aminomutase: hemL (EW640_14025).
5-Aminolevulinate <=> Porphobilinogen. 2 5-Aminolevulinate <=> Porphobilinogen + 2 H2O (R00036, EC 4.2.1.24). Catalysed by porphobilinogen synthase: hemB (EW640_14015).
Hydroxymethylbilane <=> Uroporphyrinogen III. Hydroxymethylbilane <=> Uroporphyrinogen III + H2O (R03165, EC 4.2.1.75). Catalysed by uroporphyrinogen III methyltransferase / synthase: EW640_14010.
Uroporphyrinogen III <=> Precorrin 2. 2 S-Adenosyl-L-methionine + Uroporphyrinogen III <=> 2 S-Adenosyl-L-homocysteine + Precorrin 2 (R03194, EC 2.1.1.107). Catalysed by uroporphyrinogen III methyltransferase / synthase: EW640_14010.
Isocitrate <=> Glyoxylate. Isocitrate <=> Succinate + Glyoxylate (R00479, EC 4.1.3.1). Catalysed by isocitrate/methylisocitrate lyase: aceA.
3-Phospho-D-glycerate <=> 3-Phosphonooxypyruvate. 3-Phospho-D-glycerate + NAD+ <=> 3-Phosphonooxypyruvate + NADH + H+ (R01513, EC 1.1.1.95). Catalysed by D-3-phosphoglycerate dehydrogenase / 2-oxoglutarate reductase: EW640_00435.
D-Fructose 6-phosphate <=> D-Fructose 1,6-bisphosphate. Diphosphate + D-Fructose 6-phosphate <=> Orthophosphate + D-Fructose 1,6-bisphosphate (R00764, EC 2.7.1.90). Catalysed by ATP-dependent phosphofructokinase / diphosphate-dependent phosphofructokinase: EW640_14335.
D-Ribose 5-phosphate <=> 5-Phospho-alpha-D-ribose 1-diphosphate. ATP + D-Ribose 5-phosphate <=> AMP + 5-Phospho-alpha-D-ribose 1-diphosphate (R01049, EC 2.7.6.1). Catalysed by ribose-phosphate pyrophosphokinase: EW640_06305.
L-Serine <=> O-Acetyl-L-serine. L-Serine + Acetyl-CoA <=> O-Acetyl-L-serine + CoA (R00586, EC 2.3.1.30). Catalysed by serine O-acetyltransferase: cysE (EW640_00345).
Hydrogen sulfide + O-Acetyl-L-serine <=> Acetate + L-Cysteine. O-Acetyl-L-serine + Hydrogen sulfide <=> L-Cysteine + Acetate (R00897, EC 2.5.1.47). Catalysed by cysteine synthase: cysK (EW640_00340).
L-Serine <=> 5,10-Methylenetetrahydromethanopterin. L-Serine + 5,6,7,8-Tetrahydromethanopterin <=> 5,10-Methylenetetrahydromethanopterin + Glycine + H2O (R09099, EC 2.1.2.1). Catalysed by glycine hydroxymethyltransferase: EW640_01740, EW640_14580.
2-Phospho-D-glycerate <=> 3-Phospho-D-glycerate (R01518, EC 5.4.2.11). Catalysed by 2,3-bisphosphoglycerate-dependent phosphoglycerate mutase: EW640_08100; 2,3-bisphosphoglycerate-dependent phosphoglycerate mutase: EW640_12440.
alpha-D-Glucose 6-phosphate <=> beta-D-Fructose 6-phosphate (R02740, EC 5.3.1.9). Catalysed by glucose-6-phosphate isomerase: EW640_03110.
Maleylpyruvate <=> 3-Fumarylpyruvate (R03868, EC 5.2.1.4). Catalysed by maleylpyruvate isomerase: EW640_12740.
3-Fumarylpyruvate <=> Fumarate + Pyruvate. 3-Fumarylpyruvate + H2O <=> Fumarate + Pyruvate (R01085, EC 3.7.1.5). Catalysed by acylpyruvate hydrolase: EW640_13100.
Phenol <=> Catechol. Phenol + Oxygen + NADPH + H+ <=> Catechol + NADP+ + H2O (R00815, EC 1.14.13.7). Catalysed by phenol 2-monooxygenase (NADPH): EW640_09460.
Formate <=> CO2. Formate + NAD+ <=> H+ + CO2 + NADH (R00519, EC 1.17.1.9). Catalysed by formate dehydrogenase major subunit: EW640_10995, EW640_11000; formate dehydrogenase iron-sulfur subunit: EW640_11005.
Formaldehyde <=> Formate. Formaldehyde + NAD+ + H2O <=> Formate + NADH + H+ (R00604, EC 1.2.1.46). Catalysed by glutathione-independent formaldehyde dehydrogenase: EW640_06235.
3-Cresol <=> 2,3-Dihydroxytoluene. 3-Cresol + Oxygen + NADPH + H+ <=> 2,3-Dihydroxytoluene + NADP+ + H2O (R03566, EC 1.14.13.7). Catalysed by phenol 2-monooxygenase (NADPH): EW640_09460.
L-Aspartate 4-semialdehyde <=> (2S,4S)-4-Hydroxy-2,3,4,5-tetrahydrodipicolinate. L-Aspartate 4-semialdehyde + Pyruvate <=> (2S,4S)-4-Hydroxy-2,3,4,5-tetrahydrodipicolinate + H2O (R10147, EC 4.3.3.7). Catalysed by 4-hydroxy-tetrahydrodipicolinate synthase: EW640_00190, dapA (EW640_01105).
2-Oxohept-3-enedioate <=> 2,4-Dihydroxyhept-2-enedioate. 2-Oxohept-3-enedioate + H2O <=> 2,4-Dihydroxyhept-2-enedioate (R04132, EC 4.2.1.-). Catalysed by 2-oxo-hept-3-ene-1,7-dioate hydratase: hpaH (EW640_09485).
Pimeloyl-CoA <=> 6-Carboxyhex-2-enoyl-CoA. Pimeloyl-CoA + NAD+ <=> 6-Carboxyhex-2-enoyl-CoA + NADH + H+ (R05311, EC 1.3.1.62). Catalysed by pimeloyl-CoA dehydrogenase large subunit: EW640_08910; pimeloyl-CoA dehydrogenase small subunit: EW640_08915.
3-Oxopimeloyl-CoA <=> Glutaryl-CoA. 3-Oxopimeloyl-CoA + CoA <=> Glutaryl-CoA + Acetyl-CoA (R05586, EC 2.3.1.16). Catalysed by acetyl-CoA acyltransferase: EW640_01640, EW640_07480.
Xanthine <=> Urate. Xanthine + NAD+ + H2O <=> Urate + NADH + H+ (R02103, EC 1.17.1.4). Catalysed by xanthine dehydrogenase small subunit: EW640_09390; xanthine dehydrogenase large subunit: xdhB (EW640_09385).
Urate <=> 5-Hydroxyisourate. Urate + Oxygen + H2O <=> 5-Hydroxyisourate + Hydrogen peroxide (R02106, EC 1.7.3.3). Catalysed by urate oxidase: pucL (EW640_09275).
5-Hydroxyisourate <=> 5-Hydroxy-2-oxo-4-ureido-2,5-dihydro-1H-imidazole-5-carboxylate. 5-Hydroxyisourate + H2O <=> 5-Hydroxy-2-oxo-4-ureido-2,5-dihydro-1H-imidazole-5-carboxylate (R06601, EC 3.5.2.17). Catalysed by 5-hydroxyisourate hydrolase: uraH (EW640_09280).
5-Hydroxy-2-oxo-4-ureido-2,5-dihydro-1H-imidazole-5-carboxylate <=> (S)-Allantoin. 5-Hydroxy-2-oxo-4-ureido-2,5-dihydro-1H-imidazole-5-carboxylate <=> (S)-Allantoin + CO2 (R06604, EC 4.1.1.97). Catalysed by 2-oxo-4-hydroxy-4-carboxy-5-ureidoimidazoline decarboxylase: uraD (EW640_09285).
(S)-Allantoin <=> Allantoate. (S)-Allantoin + H2O <=> Allantoate (R02425, EC 3.5.2.5). Catalysed by allantoinase: allB (EW640_09300).
Ammonia <=> L-Glutamine. ATP + L-Glutamate + Ammonia <=> ADP + Orthophosphate + L-Glutamine (R00253, EC 6.3.1.2). Catalysed by glutamine synthetase: glnA (EW640_03765), EW640_03780, EW640_13595.
(S)-Ureidoglycine <=> (S)-Ureidoglycolate. (S)-Ureidoglycine + H2O <=> (S)-Ureidoglycolate + Ammonia (R05554, EC 3.5.3.26). Catalysed by (S)-ureidoglycine aminohydrolase: EW640_09255.
1,3,7-Trimethyluric acid <=> 3,6,8-Trimethylallantoin. 1,3,7-Trimethyluric acid + Oxygen + 2 H2O <=> 3,6,8-Trimethylallantoin + CO2 + Hydrogen peroxide (R07981, EC 1.7.3.3). Catalysed by urate oxidase: pucL.
Acrylic acid <=> Acrylamide. Acrylic acid + Ammonia <=> Acrylamide + H2O (R05551, EC 3.5.1.4). Catalysed by amidase: EW640_12875.
Hydrogen sulfide <=> Polysulfide. n Hydrogen sulfide + n Quinone <=> Polysulfide + n Hydroquinone (R10152, EC 1.8.5.4). Catalysed by sulfide:quinone oxidoreductase: EW640_08725.
Thiosulfate <=> Sulfite. Thiosulfate + Cyanide ion <=> Sulfite + Thiocyanate (R01931, EC 2.8.1.1). Catalysed by thiosulfate/3-mercaptopyruvate sulfurtransferase: EW640_05335, EW640_06850.
Parapyruvate <=> Pyruvate. Parapyruvate <=> 2 Pyruvate (R00008, EC 4.1.3.17). Catalysed by 4-hydroxy-4-methyl-2-oxoglutarate aldolase: EW640_11405.
Carbamoyl phosphate <=> Ammonia + CO2. ATP + Ammonia + HCO3- <=> ADP + Carbamoyl phosphate + H2O (R00150, EC 2.7.2.2). Catalysed by carbamate kinase: EW640_00500.
D-Glucose 1-phosphate <=> UDP-glucose. UTP + D-Glucose 1-phosphate <=> Diphosphate + UDP-glucose (R00289, EC 2.7.7.9). Catalysed by UTP--glucose-1-phosphate uridylyltransferase: galU (EW640_07585).
UDP-glucose <=> UDP-glucuronate. UDP-glucose + H2O + 2 NAD+ <=> UDP-glucuronate + 2 NADH + 2 H+ (R00286, EC 1.1.1.22). Catalysed by UDPglucose 6-dehydrogenase: EW640_02390.
4-Carboxy-4-hydroxy-2-oxoadipate <=> Pyruvate + Oxaloacetate. 4-Carboxy-4-hydroxy-2-oxoadipate <=> Oxaloacetate + Pyruvate (R00350, EC 4.1.3.17). Catalysed by 4-hydroxy-4-methyl-2-oxoglutarate aldolase: EW640_11405.
O-Phospho-L-serine <=> L-Serine. O-Phospho-L-serine + H2O <=> L-Serine + Orthophosphate (R00582, EC 3.1.3.3). Catalysed by phosphoserine phosphatase: serB (EW640_03235).
Ethanol <=> Acetaldehyde. Ethanol + NAD+ <=> Acetaldehyde + NADH + H+ (R00754, EC 1.1.1.1). Catalysed by alcohol dehydrogenase, propanol-preferring: adhP (EW640_07915).
D-Fructose 1-phosphate <=> Glycerone phosphate. D-Fructose 1-phosphate <=> Glycerone phosphate + D-Glyceraldehyde (R02568, EC 4.1.2.13). Catalysed by fructose-bisphosphate aldolase, class II: fbaA.
D-Glucose 1-phosphate <=> alpha-D-Glucose. D-Glucose 1-phosphate + H2O <=> alpha-D-Glucose + Orthophosphate (R00947, EC 3.1.3.10). Catalysed by glucose-1-phosphatase: EW640_11785.
beta-D-Glucose <=> beta-D-Glucose 6-phosphate. Polyphosphate + beta-D-Glucose <=> Polyphosphate + beta-D-Glucose 6-phosphate (R02187, EC 2.7.1.63). Catalysed by polyphosphate glucokinase: EW640_03800.
alpha-D-Glucose <=> alpha-D-Glucose 6-phosphate. Polyphosphate + alpha-D-Glucose <=> Polyphosphate + alpha-D-Glucose 6-phosphate (R02189, EC 2.7.1.63). Catalysed by polyphosphate glucokinase: EW640_03800.
D-Glucose 1-phosphate <=> alpha-D-Glucose 6-phosphate (R00959, EC 5.4.2.2). Catalysed by phosphoglucomutase: EW640_12410.
4-Methoxybenzoate <=> 4-Hydroxybenzoate. 4-Methoxybenzoate + Reduced acceptor + Oxygen <=> 4-Hydroxybenzoate + Formaldehyde + Acceptor + H2O (R01306, EC 1.14.99.15). Catalysed by 4-methoxybenzoate monooxygenase (O-demethylating): EW640_11445.
Pyridoxamine <=> Pyridoxal. Pyridoxamine + H2O + Oxygen <=> Pyridoxal + Ammonia + Hydrogen peroxide (R01710, EC 1.4.3.5). Catalysed by pyridoxamine 5'-phosphate oxidase: EW640_05575, pdxH (EW640_07720).
Pyridoxine <=> Pyridoxal. Pyridoxine + Oxygen <=> Pyridoxal + Hydrogen peroxide (R01711, EC 1.4.3.5). Catalysed by pyridoxamine 5'-phosphate oxidase: EW640_05575, pdxH.
L-Homoserine <=> O-Phospho-L-homoserine. ATP + L-Homoserine <=> ADP + O-Phospho-L-homoserine (R01771, EC 2.7.1.39). Catalysed by homoserine kinase: thrB (EW640_04780).
O-Phospho-L-homoserine <=> L-Threonine. O-Phospho-L-homoserine + H2O <=> L-Threonine + Orthophosphate (R01466, EC 4.2.3.1). Catalysed by threonine synthase: EW640_04785.
L-Threonine <=> Glycine. L-Threonine <=> Glycine + Acetaldehyde (R00751, EC 4.1.2.48). Catalysed by threonine aldolase: EW640_01865.
L-Homoserine <=> L-Aspartate 4-semialdehyde. L-Homoserine + NAD+ <=> L-Aspartate 4-semialdehyde + NADH + H+ (R01773, EC 1.1.1.3). Catalysed by homoserine dehydrogenase: EW640_04790.
L-Homoserine <=> L-Aspartate 4-semialdehyde. L-Homoserine + NADP+ <=> L-Aspartate 4-semialdehyde + NADPH + H+ (R01775, EC 1.1.1.3). Catalysed by homoserine dehydrogenase: EW640_04790.
L-Homoserine <=> O-Succinyl-L-homoserine. Succinyl-CoA + L-Homoserine <=> CoA + O-Succinyl-L-homoserine (R01777, EC 2.3.1.46). Catalysed by homoserine O-acetyltransferase/O-succinyltransferase: EW640_03310.
N-Succinyl-LL-2,6-diaminoheptanedioate <=> LL-2,6-Diaminoheptanedioate. N-Succinyl-LL-2,6-diaminoheptanedioate + H2O <=> Succinate + LL-2,6-Diaminoheptanedioate (R02734, EC 3.5.1.18). Catalysed by succinyl-diaminopimelate desuccinylase: EW640_09665.
LL-2,6-Diaminoheptanedioate <=> meso-2,6-Diaminoheptanedioate (R02735, EC 5.1.1.7). Catalysed by diaminopimelate epimerase: EW640_01175.
meso-2,6-Diaminoheptanedioate <=> L-Lysine. meso-2,6-Diaminoheptanedioate <=> L-Lysine + CO2 (R00451, EC 4.1.1.20). Catalysed by diaminopimelate decarboxylase: EW640_00945, lysA (EW640_04795).
2-Carboxy-2,5-dihydro-5-oxofuran-2-acetate <=> 2-Oxo-2,3-dihydrofuran-5-acetate. 2-Carboxy-2,5-dihydro-5-oxofuran-2-acetate <=> 2-Oxo-2,3-dihydrofuran-5-acetate + CO2 (R03470, EC 4.1.1.44). Catalysed by 3-oxoadipate enol-lactonase / 4-carboxymuconolactone decarboxylase: EW640_05225.
D-Allose 6-phosphate <=> D-Allulose 6-phosphate (R09030, EC 5.3.1.6). Catalysed by ribose 5-phosphate isomerase B: EW640_04605.
7-Methyl-3-oxo-6-octenoyl-CoA <=> 5-Methylhex-4-enoyl-CoA + Acetyl-CoA. 7-Methyl-3-oxo-6-octenoyl-CoA + CoA <=> 5-Methylhex-4-enoyl-CoA + Acetyl-CoA (R08091, EC 2.3.1.16). Catalysed by acetyl-CoA acyltransferase: EW640_01640, EW640_07480.
(2E)-5-Methylhexa-2,4-dienoyl-CoA <=> 3-Hydroxy-5-methylhex-4-enoyl-CoA. (2E)-5-Methylhexa-2,4-dienoyl-CoA + H2O <=> 3-Hydroxy-5-methylhex-4-enoyl-CoA (R08093, EC 4.2.1.17). Catalysed by enoyl-CoA hydratase: EW640_06515.
5-Methyl-3-oxo-4-hexenoyl-CoA <=> 3-Methylcrotonyl-CoA. 5-Methyl-3-oxo-4-hexenoyl-CoA + CoA <=> 3-Methylcrotonyl-CoA + Acetyl-CoA (R08095, EC 2.3.1.16). Catalysed by acetyl-CoA acyltransferase: EW640_01640, EW640_07480.
O-Phospho-L-serine <=> 3-Phosphonooxypyruvate. O-Phospho-L-serine + 2-Oxoglutarate <=> 3-Phosphonooxypyruvate + L-Glutamate (R04173, EC 2.6.1.52). Catalysed by phosphoserine aminotransferase: EW640_07725.
2,3,4,5-Tetrahydrodipicolinate <=> (2S,4S)-4-Hydroxy-2,3,4,5-tetrahydrodipicolinate. 2,3,4,5-Tetrahydrodipicolinate + NAD+ + H2O <=> (2S,4S)-4-Hydroxy-2,3,4,5-tetrahydrodipicolinate + NADH + H+ (R04198, EC 1.17.1.8). Catalysed by 4-hydroxy-tetrahydrodipicolinate reductase: EW640_01090.
2,3,4,5-Tetrahydrodipicolinate <=> (2S,4S)-4-Hydroxy-2,3,4,5-tetrahydrodipicolinate. 2,3,4,5-Tetrahydrodipicolinate + NADP+ + H2O <=> (2S,4S)-4-Hydroxy-2,3,4,5-tetrahydrodipicolinate + NADPH + H+ (R04199, EC 1.17.1.8). Catalysed by 4-hydroxy-tetrahydrodipicolinate reductase: EW640_01090.
2,3,4,5-Tetrahydrodipicolinate <=> N-Succinyl-2-L-amino-6-oxoheptanedioate. Succinyl-CoA + 2,3,4,5-Tetrahydrodipicolinate + H2O <=> CoA + N-Succinyl-2-L-amino-6-oxoheptanedioate (R04365, EC 2.3.1.117). Catalysed by 2,3,4,5-tetrahydropyridine-2,6-dicarboxylate N-succinyltransferase: dapD (EW640_05100).
N-Succinyl-LL-2,6-diaminoheptanedioate <=> N-Succinyl-2-L-amino-6-oxoheptanedioate. N-Succinyl-LL-2,6-diaminoheptanedioate + 2-Oxoglutarate <=> N-Succinyl-2-L-amino-6-oxoheptanedioate + L-Glutamate (R04475, EC 2.6.1.17). Catalysed by acetylornithine/N-succinyldiaminopimelate aminotransferase: EW640_01410; N-succinyldiaminopimelate aminotransferase: EW640_04945.
Chloroacetaldehyde <=> Chloroacetic acid. Chloroacetaldehyde + NAD+ + H2O <=> Chloroacetic acid + NADH + H+ (R05286, EC 1.2.1.3). Catalysed by aldehyde dehydrogenase (NAD+): EW640_07865, EW640_08635.
trans-3-Chloro-2-propene-1-ol <=> trans-3-Chloroallyl aldehyde. trans-3-Chloro-2-propene-1-ol + NAD+ <=> trans-3-Chloroallyl aldehyde + NADH + H+ (R05233, EC 1.1.1.1). Catalysed by alcohol dehydrogenase, propanol-preferring: adhP.
trans-3-Chloroallyl aldehyde <=> trans-3-Chloroacrylic acid. trans-3-Chloroallyl aldehyde + H2O <=> trans-3-Chloroacrylic acid + 2 H+ (R05237, EC 1.2.1.3). Catalysed by aldehyde dehydrogenase (NAD+): EW640_07865, EW640_08635.
cis-3-Chloro-2-propene-1-ol <=> cis-3-Chloroallyl aldehyde. cis-3-Chloro-2-propene-1-ol + NAD+ <=> cis-3-Chloroallyl aldehyde + NADH + H+ (R05234, EC 1.1.1.1). Catalysed by alcohol dehydrogenase, propanol-preferring: adhP.
cis-3-Chloroallyl aldehyde <=> cis-3-Chloroacrylic acid. cis-3-Chloroallyl aldehyde + H2O <=> cis-3-Chloroacrylic acid + 2 H+ (R05238, EC 1.2.1.3). Catalysed by aldehyde dehydrogenase (NAD+): EW640_07865, EW640_08635.
Benzoylacetyl-CoA <=> Benzoyl-CoA. Benzoylacetyl-CoA + CoA <=> Benzoyl-CoA + Acetyl-CoA (R05506, EC 2.3.1.16). Catalysed by acetyl-CoA acyltransferase: EW640_01640, EW640_07480.
Phenylpropanoate <=> cis-3-(Carboxy-ethyl)-3,5-cyclo-hexadiene-1,2-diol. Phenylpropanoate + Oxygen + NADH + H+ <=> cis-3-(Carboxy-ethyl)-3,5-cyclo-hexadiene-1,2-diol + NAD+ (R06782, EC 1.14.12.19). Catalysed by 3-phenylpropionate/trans-cinnamate dioxygenase ferredoxin reductase component: EW640_04350, EW640_08800; 3-phenylpropionate/trans-cinnamate dioxygenase ferredoxin component: EW640_03165.
Urea-1-carboxylate <=> CO2. Urea-1-carboxylate + H2O <=> 2 CO2 + 2 Ammonia (R00005, EC 3.5.1.54). Catalysed by allophanate hydrolase: EW640_12555.
1-Hydroxymethylnaphthalene <=> 1-Naphthaldehyde. 1-Hydroxymethylnaphthalene + NAD+ <=> 1-Naphthaldehyde + NADH + H+ (R06917, EC 1.1.1.1). Catalysed by alcohol dehydrogenase, propanol-preferring: adhP.
(2-Naphthyl)methanol <=> 2-Naphthaldehyde. (2-Naphthyl)methanol + NAD+ <=> 2-Naphthaldehyde + NADH + H+ (R06927, EC 1.1.1.1). Catalysed by alcohol dehydrogenase, propanol-preferring: adhP.
2-Phenylacetamide <=> Phenylacetic acid. 2-Phenylacetamide + H2O <=> Phenylacetic acid + Ammonia (R02540, EC 3.5.1.4). Catalysed by amidase: EW640_12875.
Phenylacetonitrile <=> Phenylacetic acid. Phenylacetonitrile + 2 H2O <=> Phenylacetic acid + Ammonia (R07855, EC 3.5.5.1). Catalysed by nitrilase: EW640_07665.
Benzonitrile <=> Benzoate. Benzonitrile + 2 H2O <=> Benzoate + Ammonia (R05591, EC 3.5.5.1). Catalysed by nitrilase: EW640_07665.
Benzamide <=> Benzoate. Benzamide + H2O <=> Benzoate + Ammonia (R05590, EC 3.5.1.4). Catalysed by amidase: EW640_12875.
5-Androstene-3,17-dione <=> Androstenedione (R09955, EC 5.3.3.1). Catalysed by steroid Delta-isomerase: EW640_07445.
Methanesulfonic acid <=> Sulfite. Methanesulfonic acid + Reduced FMN + Oxygen <=> FMN + Sulfite + H2O + Formaldehyde (R10206, EC 1.14.14.34, 1.14.14.5). Catalysed by FMN reductase: EW640_00355, EW640_00995, EW640_06065.
2-Furoyl-CoA <=> S-(5-Hydroxy-2-furoyl)-CoA. 2-Furoyl-CoA + Acceptor + H2O <=> S-(5-Hydroxy-2-furoyl)-CoA + Reduced acceptor (R02987, EC 1.3.99.8). Catalysed by 2-furoyl-CoA dehydrogenase FAD binding subunit: EW640_00545.
3,24-Dioxocholest-4-en-26-oyl-CoA <=> 3-Oxochol-4-en-24-oyl-CoA. 3,24-Dioxocholest-4-en-26-oyl-CoA + CoA <=> 3-Oxochol-4-en-24-oyl-CoA + Propanoyl-CoA (R13467, EC 2.3.1.16). Catalysed by acetyl-CoA acyltransferase: EW640_01640, EW640_07480.
3,22-Dioxochol-4-en-24-oyl-CoA <=> 3-Oxopregnene-20-carboxyl-CoA. 3,22-Dioxochol-4-en-24-oyl-CoA + CoA <=> 3-Oxopregnene-20-carboxyl-CoA + Acetyl-CoA (R13471, EC 2.3.1.16). Catalysed by acetyl-CoA acyltransferase: EW640_01640, EW640_07480.
(2E)-3-[(3aS,4S,5R,7aS)-5-Hydroxy-7a-methyl-1-oxooctahydro-1H-inden-4-yl]prop-2-enoyl-CoA <=> 3-[(3aS,4S,5R,7aS)-5-Hydroxy-7a-methyl-1-oxooctahydro-1H-inden-4-yl]-3-hydroxypropanoyl-CoA. (2E)-3-[(3aS,4S,5R,7aS)-5-Hydroxy-7a-methyl-1-oxooctahydro-1H-inden-4-yl]prop-2-enoyl-CoA + H2O <=> 3-[(3aS,4S,5R,7aS)-5-Hydroxy-7a-methyl-1-oxooctahydro-1H-inden-4-yl]-3-hydroxypropanoyl-CoA (R13477, EC 4.2.1.-). Catalysed by enoyl-CoA hydratase: EW640_09405.
3-[(3aS,4S,5R,7aS)-5-Hydroxy-7a-methyl-1-oxooctahydro-1H-inden-4-yl]-3-oxopropanoyl-CoA <=> (3aS,4S,5R,7aS)-5-Hydroxy-7a-methyl-1-oxooctahydro-1H-indene-4-carboxyl-CoA + Acetyl-CoA. 3-[(3aS,4S,5R,7aS)-5-Hydroxy-7a-methyl-1-oxooctahydro-1H-inden-4-yl]-3-oxopropanoyl-CoA + CoA <=> (3aS,4S,5R,7aS)-5-Hydroxy-7a-methyl-1-oxooctahydro-1H-indene-4-carboxyl-CoA + Acetyl-CoA (R13479, EC 2.3.1.16). Catalysed by acetyl-CoA acyltransferase: EW640_01640, EW640_07480.
9-Carboxy-6-methyl-3,7-dioxononanoyl-CoA <=> 7-Carboxy-4-methyl-5-oxoheptanoyl-CoA. 9-Carboxy-6-methyl-3,7-dioxononanoyl-CoA + CoA <=> 7-Carboxy-4-methyl-5-oxoheptanoyl-CoA + Acetyl-CoA (R13483, EC 2.3.1.16). Catalysed by acetyl-CoA acyltransferase: EW640_01640, EW640_07480.

## Other genes on the map
sfnG (EW640_00985): dimethyl sulfone monooxygenase SfnG [K17228; EC 1.14.14.35]

## Modules complete in this genome
Pentose phosphate pathway, non-oxidative phase, fructose-6P => ribose-5P (M00007)
Methylcitrate cycle (M00982)

## Related pathways
Glycolysis / Gluconeogenesis; Citrate cycle (TCA cycle); Pentose phosphate pathway; Fructose and mannose metabolism; Ascorbate and aldarate metabolism; Purine metabolism; Glycine, serine and threonine metabolism; Lysine biosynthesis; Lysine degradation; Tyrosine metabolism; Phenylalanine metabolism; Benzoate degradation; Inositol phosphate metabolism; Pyruvate metabolism; Chloroalkane and chloroalkene degradation; Naphthalene degradation; Aminobenzoate degradation; Glyoxylate and dicarboxylate metabolism; Styrene degradation; Methane metabolism; Carbon fixation by Calvin cycle; Other carbon fixation pathways; Vitamin B6 metabolism; Nicotinate and nicotinamide metabolism; Pinene, camphor and geraniol degradation; Nitrogen metabolism; Sulfur metabolism
